One subsystem of L_lactis_3A (DriesClose/Validation-PaRMMoSaHN), a genome-scale metabolic model of an organism or community that the file does not name: 24 reactions and 7 genes.

reaction | equation | compartment | EC | gene rule | PMID
sucrose glucohydrolase | H2O + Sucrose => D-Glucose + D-Fructose | cytosol | 3.2.1.26, 3.2.1.48 | EABAIN_03515 or EABAIN_03845 | -
ATP:D-glucose 6-phosphotransferase | D-Glucose + ATP => H+ + ADP + D-glucose-6-phosphate | cytosol | 2.7.1.1, 2.7.1.2 | EABAIN_11245 | -
alpha-D-Glucose 1-phosphate 1,6-phosphomutase | Glucose-1-phosphate <=> D-glucose-6-phosphate | cytosol | 5.4.2.2, 2.7.5.1 | - | -
Amylomaltase (maltotriose) | Maltose + Amylotriose <=> D-Glucose + Maltotetraose | cytosol | 2.4.1.25, 2.4.1.3 | EABAIN_07690 or EABAIN_09055 | -
Amylomaltase (maltotetraose) | Maltose + Maltotetraose <=> D-Glucose + Maltopentaose | cytosol | 2.4.1.25, 2.4.1.3 | EABAIN_07690 or EABAIN_09055 | -
Amylomaltase (maltopentaose) | Maltose + Maltopentaose <=> D-Glucose + Maltohexaose | cytosol | 2.4.1.25, 2.4.1.3 | EABAIN_07690 or EABAIN_09055 | -
Amylomaltase (maltohexaose) | Maltose + Maltohexaose <=> D-Glucose + Maltoheptaose | cytosol | 2.4.1.25, 2.4.1.3 | EABAIN_07690 or EABAIN_09055 | -
D-Ribose 1,5-phosphomutase | Ribose 1-phosphate <=> ribose-5-phosphate | cytosol | 5.4.2.7, 2.7.5.6 | EABAIN_05320 | -
alpha-D-Hexose 1-phosphate 1,6-phosphomutase | alpha-D-Hexose 1-phosphate <=> alpha-D-Hexose 6-phosphate | cytosol | 5.4.2.2, 2.7.5.1 | - | -
Maltodextrin glucosidase (maltotriose) | H2O + Amylotriose => Maltose + D-Glucose | cytosol | 3.2.1.20 | EABAIN_03845 | -
maltose glucohydrolase | H2O + Maltose => 2 D-Glucose | cytosol | 3.2.1.20 | EABAIN_03845 | -
1,4-alpha-D-Glucan:orthophosphate alpha-D-glucosyltransferase | Phosphate + Starch => Glucose-1-phosphate + Amylose | cytosol | 2.4.1.1 | EABAIN_03840 | -
glycogen phosphorylase | Phosphate + branching glycogen <=> Glucose-1-phosphate + glycogen(n-1)branch | cytosol | 2.4.1.1 | EABAIN_03840 | -
alpha-D-glucose 1,6-phosphomutase | Glucose-1-phosphate <=> beta-D-Glucose 6-phosphate | cytosol | 5.4.2.2, 2.7.5.1 | - | -
Maltodextrin glucosidase (dextrin) | 5 H2O + Dextrin => 6 D-Glucose | cytosol | 3.2.1.20 | EABAIN_03845 | -
maltose glucohydrolase | H2O + alpha-Maltose => 2 ALPHA-D-GLUCOSE | cytosol | 3.2.1.20 | EABAIN_03845 | -
ATP:alpha-D-glucose 6-phosphotransferase | ATP + ALPHA-D-GLUCOSE => H+ + ADP + 6-O-phosphonato-alpha-D-glucopyranose | cytosol | 2.7.1.1, 2.7.1.2 | EABAIN_11245 | -
maltose glucohydrolase | H2O + beta-Maltose => 2 ALPHA-D-GLUCOSE | cytosol | 3.2.1.20 | EABAIN_03845 | -
sucrose glucohydrolase | H2O + Sucrose => beta-D-Glucose + D-Fructose | cytosol | 3.2.1.20 | EABAIN_03845 | -
ATP:beta-D-glucose 6-phosphotransferase | beta-D-Glucose + ATP => H+ + ADP + beta-D-Glucose 6-phosphate | cytosol | 2.7.1.1, 2.7.1.2 | EABAIN_11245 | -
sucrose glucohydrolase | H2O + Sucrose => D-Fructose + ALPHA-D-GLUCOSE | cytosol | 3.2.1.20 | EABAIN_03845 | -
D-Ribose 1,5-phosphomutase | Ribose 1-phosphate <=> alpha-D-Ribose 5-phosphate | cytosol | 5.4.2.7, 2.7.5.6 | EABAIN_05320 | -
R06185 | Phosphate + Dextrin => Glucose-1-phosphate + Amylose | cytosol | 2.4.1.1 | EABAIN_03840 | -
maltodextrin glucosidase | 3 H2O + Maltodextrin => 4 D-Glucose | cytosol | 3.2.1.20 | EABAIN_03845 | -

Subsystem: glycogen degradation I